Pathway: Ubiquinone and other terpenoid-quinone biosynthesis - Corynebacterium pseudotuberculosis CIP 52.97
KEGG pathway coi00130
Organism: Corynebacterium pseudotuberculosis CIP 52.97 (Prokaryotes > Bacteria > Actinomycetota > Corynebacterium)
Projected from a reference pathway through KEGG orthologs, so not all of it need apply to this organism.
Class: Metabolism > Metabolism of cofactors and vitamins

## Menaquinone biosynthesis, chorismate (+ polyprenyl-PP) => menaquinol (module M00116, partly present)
1. Chorismate <=> Isochorismate (R01717, EC 5.4.4.2). Catalysed by isochorismate synthase: CPCIP5297_04690.
2. Isochorismate => 2-Succinyl-5-enolpyruvyl-6-hydroxy-3-cyclohexene-1-carboxylate. Isochorismate + 2-Oxoglutarate <=> 2-Succinyl-5-enolpyruvyl-6-hydroxy-3-cyclohexene-1-carboxylate + CO2 (R08165, EC 2.2.1.9). Catalysed by 2-succinyl-5-enolpyruvyl-6-hydroxy-3-cyclohexene-1-carboxylate synthase: CPCIP5297_01585.
3. 2-Succinyl-5-enolpyruvyl-6-hydroxy-3-cyclohexene-1-carboxylate => (1R,6R)-6-Hydroxy-2-succinylcyclohexa-2,4-diene-1-carboxylate. Reaction R08166. No gene is listed for this step.
4. (1R,6R)-6-Hydroxy-2-succinylcyclohexa-2,4-diene-1-carboxylate => 2-Succinylbenzoate. 2-Succinylbenzoate + H2O <=> (1R,6R)-6-Hydroxy-2-succinylcyclohexa-2,4-diene-1-carboxylate (R04031, EC 4.2.1.113). Catalysed by o-succinylbenzoate synthase: CPCIP5297_01580.
5. 2-Succinylbenzoate => 2-Succinylbenzoyl-CoA. ATP + 2-Succinylbenzoate + CoA <=> AMP + Diphosphate + 2-Succinylbenzoyl-CoA (R04030, EC 6.2.1.26). Catalysed by o-succinylbenzoate---CoA ligase: CPCIP5297_01565.
6. 2-Succinylbenzoyl-CoA <=> 1,4-Dihydroxy-2-naphthoyl-CoA. 2-Succinylbenzoyl-CoA <=> 1,4-Dihydroxy-2-naphthoyl-CoA + H2O (R07263, EC 4.1.3.36). Catalysed by naphthoate synthase: CPCIP5297_01570.
7. 1,4-Dihydroxy-2-naphthoyl-CoA => 1,4-Dihydroxy-2-naphthoate. 1,4-Dihydroxy-2-naphthoyl-CoA + H2O <=> 1,4-Dihydroxy-2-naphthoate + CoA (R07262, EC 3.1.2.28). Catalysed by 1,4-dihydroxy-2-naphthoyl-CoA hydrolase: CPCIP5297_05250.
8. 1,4-Dihydroxy-2-naphthoate + all-trans-Polyprenyl diphosphate => Demethylmenaquinol. all-trans-Polyprenyl diphosphate + 1,4-Dihydroxy-2-naphthoate <=> Demethylmenaquinol + Diphosphate + CO2 (R10757, EC 2.5.1.74). Catalysed by 1,4-dihydroxy-2-naphthoate polyprenyltransferase: CPCIP5297_01560.
9. Demethylmenaquinol => Menaquinol. Demethylmenaquinol + S-Adenosyl-L-methionine <=> Menaquinol + S-Adenosyl-L-homocysteine (R09736, EC 2.1.1.163). Catalysed by demethylmenaquinone methyltransferase / 2-methoxy-6-polyprenyl-1,4-benzoquinol methylase: CPCIP5297_01600.

## Further reactions
2-Methoxy-6-all-trans-polyprenyl-1,4-benzoquinol => 5-Methoxy-2-methyl-3-(all-trans-polyprenyl)benzene-1,4-diol. S-Adenosyl-L-methionine + 2-Methoxy-6-all-trans-polyprenyl-1,4-benzoquinol <=> S-Adenosyl-L-homocysteine + 5-Methoxy-2-methyl-3-(all-trans-polyprenyl)benzene-1,4-diol (R09737, EC 2.1.1.201). Catalysed by demethylmenaquinone methyltransferase / 2-methoxy-6-polyprenyl-1,4-benzoquinol methylase: CPCIP5297_01600.
2-Polyprenyl-6-methoxy-1,4-benzoquinone + S-Adenosyl-L-methionine <=> 2-Polyprenyl-3-methyl-6-methoxy-1,4-benzoquinone + S-Adenosyl-L-homocysteine (R08774). Catalysed by demethylmenaquinone methyltransferase / 2-methoxy-6-polyprenyl-1,4-benzoquinol methylase: CPCIP5297_01600.
